Organism: Bos taurus
Category: Metabolite Pathway / Metabolic
Propagated by homology from SMP0016885

## Description
A triglyceride (TG, triacylglycerol, TAG, or triacylglyceride) is an ester derived from glycerol and three fatty acids. Triglycerides are the main constituents of body fat in humans and other animals, as well as vegetable fat. They are also present in the blood to enable the bidirectional transference of adipose fat and blood glucose from the liver, and are a major component of human skin oils. (Wikipedia) De novo biosynthesis of triglycerides is also known as the phosphatidic acid pathway, and it is mainly associated with the liver and adipose tissue. All membrane-localized enzymes are coloured dark green in the image. First, dihydroxyacetone phosphate (or glycerone phosphate) from glycolysis is used by the cytosolic enzyme glycerol-3-phosphate dehydrogenase [NAD(+)] to synthesize sn-glycerol 3-phosphate. Second, the mitochondrial outer membrane enzyme glycerol-3-phosphate acyltransferase esterifies an acyl-group to the sn-1 position of sn-glycerol 3-phosphate to form 1-acyl-sn-glycerol 3-phosphate (lysophosphatidic acid or LPA). The next three steps are localized to the endoplasmic reticulum membrane. The enzyme 1-acyl-sn-glycerol-3-phosphate acyltransferase converts LPA into phosphatidic acid (1,2-diacyl-sn-glycerol 3-phosphate) by esterifying an acyl-group to the sn-2 position of the glycerol backbone. Next, magnesium-dependent phosphatidate phosphatase catalyzes the conversion of phosphatidic acid into diacylglycerol. Last, the enzyme diacylglycerol O-acyltransferase synthesizes triacylglycerol from diacylglycerol and a fatty acyl-CoA.

## Reactions among these elements
1. Dihydroxyacetone phosphate + NADH => Glycerol 3-phosphate + NAD; catalysed by Glycerol-3-phosphate dehydrogenase [NAD(+)], cytoplasmic (GPD1)
2. Tetradecanoyl-CoA  + Glycerol 3-phosphate => Coenzyme A + LysoPA(14:0/0:0); catalysed by Glycerol-3-phosphate acyltransferase (GNPAT), glycerol-3-phosphate acyltransferase
3. LysoPA(14:0/0:0) + Clupanodonoyl-CoA => Coenzyme A + PA(14:0/22:5(7Z,10Z,13Z,16Z,19Z)); catalysed by 1-Acyl-sn-glycerol-3-phosphate acyltransferase (AGPAT1)
4. PA(14:0/22:5(7Z,10Z,13Z,16Z,19Z)) + Water => DG(14:0/22:5(7Z,10Z,13Z,16Z,19Z)/0:0) + Phosphate; catalysed by Phosphatidate phosphatase
5. DG(14:0/22:5(7Z,10Z,13Z,16Z,19Z)/0:0) + γ-Linolenoyl-CoA => TG(14:0/22:5(7Z,10Z,13Z,16Z,19Z)/18:3(6Z,9Z,12Z)) + Coenzyme A; catalysed by Diacylglycerol O-acyltransferase

## Proteins
Glycerol-3-phosphate dehydrogenase [NAD(+)], cytoplasmic (GPD1, Q5EA88)

## Metabolites
Clupanodonoyl-CoA; Coenzyme A; DG(14:0/22:5(7Z,10Z,13Z,16Z,19Z)/0:0); Dihydroxyacetone phosphate; Glycerol 3-phosphate; Hydrogen Ion; LysoPA(14:0/0:0); NAD; NADH; PA(14:0/22:5(7Z,10Z,13Z,16Z,19Z)); Phosphate; Tetradecanoyl-CoA ; TG(14:0/22:5(7Z,10Z,13Z,16Z,19Z)/18:3(6Z,9Z,12Z)); Water; γ-Linolenoyl-CoA

## References
PMID 16305752, PMID 16276094, PMID 11860120, PMID 19393038, PMID 11827942, PMID 12077321

Pathway: De Novo Triacylglycerol Biosynthesis TG(14:0/22:5(7Z,10Z,13Z,16Z,19Z)/18:3(6Z,9Z,12Z)) (SMP0151385, PW153054)